Cardiolipin Biosynthesis CL(18:1(9Z)/18:1(9Z)/20:4(5Z,8Z,11Z,14Z)/18:1(9Z)) (SMP0079259, PW080275)

Organism: Bos taurus
Category: Metabolic

Description:
Cardiolipin (CL) is an important component of the inner mitochondrial membrane where it constitutes about 20% of the total lipid composition. It is essential for the optimal function of numerous enzymes that are involved in mitochondrial energy metabolism. (Wikipedia) Cardiolipin biosynthesis occurs mainly in the mitochondria, but there also exists an alternative synthesis route for CDP-diacylglycerol that takes place in the endoplasmic reticulum. This second route may supplement this pathway. All membrane-localized enzymes are coloured dark green in the image. First, dihydroxyacetone phosphate (or glycerone phosphate) from glycolysis is used by the cytosolic enzyme glycerol-3-phosphate dehydrogenase [NAD(+)] to synthesize sn-glycerol 3-phosphate. Second, the mitochondrial outer membrane enzyme glycerol-3-phosphate acyltransferase esterifies an acyl-group to the sn-1 position of sn-glycerol 3-phosphate to form 1-acyl-sn-glycerol 3-phosphate (lysophosphatidic acid or LPA). Third, the enzyme 1-acyl-sn-glycerol-3-phosphate acyltransferase converts LPA into phosphatidic acid (PA or 1,2-diacyl-sn-glycerol 3-phosphate) by esterifying an acyl-group to the sn-2 position of the glycerol backbone. PA is then transferred to the inner mitochondrial membrane to continue cardiolipin synthesis. Fourth, magnesium-dependent phosphatidate cytidylyltransferase catalyzes the conversion of PA into CDP-diacylglycerol. Fifth, CDP-diacylglycerol--glycerol-3-phosphate 3-phosphatidyltransferase synthesizes phosphatidylglycerophosphate (PGP). Sixth, phosphatidylglycerophosphatase and protein-tyrosine phosphatase dephosphorylates PGP to form phosphatidylglycerol (PG). Last, cardiolipin synthase catalyzes the synthesis of cardiolipin by transferring a phosphatidyl group from a second CDP-diacylglycerol to PG. It requires a divalent metal cation cofactor.

Proteins:
Glycerol-3-phosphate dehydrogenase [NAD(+)], cytoplasmic (GPD1, Q5EA88); Phosphatidate cytidylyltransferase 2 (CDS2, A0JNC1); Dihydroxyacetone phosphate acyltransferase (GNPAT, A4IF87); CDP-diacylglycerol--glycerol-3-phosphate 3-phosphatidyltransferase, mitochondrial (PGS1, Q2KJ28); CRLS1 protein (CRLS1, A5PJS7); Protein tyrosine phosphatase, mitochondrial 1 (PTPMT1, Q2NKZ7); 1-acyl-sn-glycerol-3-phosphate acyltransferase delta (AGPAT4, Q5E9R2)

Metabolites:
CDP-DG(18:1(9Z)/18:1(9Z)); CDP-DG(20:4(5Z,8Z,11Z,14Z)/18:1(9Z)); CL(18:1(9Z)/18:1(9Z)/20:4(5Z,8Z,11Z,14Z)/18:1(9Z)); Coenzyme A; Cytidine monophosphate; Cytidine triphosphate; Dihydroxyacetone phosphate; Glycerol 3-phosphate; Hydrogen Ion; LPA(18:1(9Z)/0:0); NAD; NADH; Oleoyl-CoA; PA(18:1(9Z)/18:1(9Z)); PG(18:1(9Z)/18:1(9Z)); PGP(18:1(9Z)/18:1(9Z)); Phosphate; Pyrophosphate; Water

Steps:
1. NADH + Dihydroxyacetone phosphate + Hydrogen Ion => NAD + Glycerol 3-phosphate; enzyme: Glycerol-3-phosphate dehydrogenase [NAD(+)], cytoplasmic (GPD1)
2. Oleoyl-CoA + Glycerol 3-phosphate => Coenzyme A + LPA(18:1(9Z)/0:0); enzyme: Dihydroxyacetone phosphate acyltransferase (GNPAT)
3. LPA(18:1(9Z)/0:0) + Oleoyl-CoA => Coenzyme A + PA(18:1(9Z)/18:1(9Z)); enzyme: 1-acyl-sn-glycerol-3-phosphate acyltransferase delta (AGPAT4)
4. Transport: PA(18:1(9Z)/18:1(9Z)) [Mitochondrial Outer Membrane] => PA(18:1(9Z)/18:1(9Z)) [Mitochondrial Inner Membrane]
5. Cytidine triphosphate + PA(18:1(9Z)/18:1(9Z)) => CDP-DG(18:1(9Z)/18:1(9Z)) + Pyrophosphate; enzyme: Phosphatidate cytidylyltransferase 2 (CDS2); EC 2.7.7.41
6. CDP-DG(18:1(9Z)/18:1(9Z)) + Glycerol 3-phosphate => Cytidine monophosphate + PGP(18:1(9Z)/18:1(9Z)); enzyme: CDP-diacylglycerol--glycerol-3-phosphate 3-phosphatidyltransferase, mitochondrial (PGS1); EC 2.7.8.5
7. Water + PGP(18:1(9Z)/18:1(9Z)) => PG(18:1(9Z)/18:1(9Z)) + Phosphate; enzyme: Protein tyrosine phosphatase, mitochondrial 1 (PTPMT1)
8. CDP-DG(20:4(5Z,8Z,11Z,14Z)/18:1(9Z)) + PG(18:1(9Z)/18:1(9Z)) => Cytidine monophosphate + CL(18:1(9Z)/18:1(9Z)/20:4(5Z,8Z,11Z,14Z)/18:1(9Z)); enzyme: CRLS1 protein (CRLS1)

Linked pathways:
Glycolysis via Dihydroxyacetone phosphate